Terpenoid backbone biosynthesis in Homo sapiens
Subsystem of blankName (kaist-sbml/BtaSBML2964), a genome-scale metabolic model of Homo sapiens. It holds 17 reactions and 14 genes.

reaction | equation | compartment | EC | gene rule | PMID
acetyl-CoA:acetoacetyl-CoA C-acetyltransferase (thioester-hydrolysing, carboxymethyl-forming) | acetoacetyl-CoA + acetyl-CoA + H2O → CoA + H+ + HMG-CoA | mitochondria | 2.3.3.10 | HMGCS2 | 11479731, 11087424, 11108725, 1358203, 7893153
(2E,6E)-farnesyl-diphosphate:isopentenyl-diphosphate farnesyltranstransferase (adding 7 isopentenyl units) | farnesyl-PP + 7 isopentenyl-pPP → all-trans-decaprenyl-diphosphate + 7 PPi | cytosol | 2.5.1.91 | PDSS1 or PDSS2 | -
solanesyl-diphosphate:4-hydroxybenzoate nonaprenyltransferase | 4-hydroxybenzoate + all-trans-decaprenyl-diphosphate → 3-decaprenyl-4-hydroxybenzoate + PPi | mitochondria | 2.5.1.39 | COQ2 | -
MAR06904 | 3-decaprenyl-4-hydroxybenzoate + H+ + NADPH + O2 → 3,4-dihydroxy-5-all-trans-decaprenylbenzoate + H2O + NADP+ | mitochondria | 1.14.13.- | COQ6 | -
MAR06905 | 3,4-dihydroxy-5-all-trans-decaprenylbenzoate + SAM → 3-methoxy-4-hydroxy-5-all-trans-decaprenylbenzoate + H+ + SAH | mitochondria | 2.1.1.114 | COQ3 | -
MAR06906 | 3-methoxy-4-hydroxy-5-all-trans-decaprenylbenzoate + H+ → 2-methoxy-6-(all-trans-decaprenyl)phenol + CO2 | mitochondria | 4.1.1.- | - | -
MAR06907 | 2-methoxy-6-(all-trans-decaprenyl)phenol + H+ + NADPH + O2 → 2-methoxy-6-all trans-decaprenyl-2-methoxy-1,4-benzoquinol + H2O + NADP+ | mitochondria | 1.14.13.- | COQ6 | -
MAR06908 | 2-methoxy-6-all trans-decaprenyl-2-methoxy-1,4-benzoquinol + SAM → 6-methoxy-3-methyl-2-all-trans-decaprenyl-1,4-benzoquinol + H+ + SAH | mitochondria | 2.1.1.201 | COQ5 | -
MAR06909 | 6-methoxy-3-methyl-2-all-trans-decaprenyl-1,4-benzoquinol + H+ + NADPH + O2 → 3-demethylubiquinol-10 + H2O + NADP+ | mitochondria | 1.14.-.- | COQ7 | -
MAR06910 | 3-demethylubiquinol-10 + SAM → H+ + SAH + ubiquinol | mitochondria | 2.1.1.64 | COQ3 | -
S-(2E,6E)-farnesyl-L-cysteine oxidase | farnesylcysteine + H2O + O2 → 2-trans,6-trans-farnesal + cysteine + H2O2 | cytosol | 1.8.3.5, 1.8.3.6 | PCYOX1 | -
MAR07165 | [protein] + cysteine → [protein]-L-cysteine + H2O | cytosol | - | - | -
farnesyl-diphosphate:protein-cysteine farnesyltransferase | [protein]-L-cysteine + farnesyl-PP → PPi + S-farnesyl-protein | cytosol | 2.5.1.58 | FNTA and FNTB | -
CAAX protease | H2O + S-farnesyl-protein → [protein C terminal]-S-farnesyl-L-cysteine + protein N terminal | cytosol | 3.4.22.- | ZMPSTE24 | -
S-Adenosyl-L-methionine:protein-C-terminal-S-farnesyl-L-cysteine O-methyltransferase | [protein C terminal]-S-farnesyl-L-cysteine + SAM → [protein C terminal]-S-farnesyl-L-cysteine-methyl ester + SAH | cytosol | 2.1.1.100 | ICMT | -
MAR07169 | [protein C terminal]-S-farnesyl-L-cysteine-methyl ester + H2O → protein C terminal + S-[(2E,6E)-farnesyl]-L-cysteine methyl ester | cytosol | - | - | -
NADH:phylloquinone oxidoreductase | H+ + NADH + phylloquinone → NAD+ + phylloquinol | cytosol | 1.6.5.2 | NQO1 | -